Amino Acid Metabolism in an organism or community that the file does not name
Subsystem of SRR9206302.asm1 (Gibbons-Lab/2021_microbiome_course_data), a genome-scale metabolic model of an organism or community that the file does not name. It holds 31 reactions and 20 genes.
The model file names no subsystems; reactions are grouped by the subsystem or pathway that their identifiers have in BiGG, VMH, KEGG or MetaCyc, so a group may be only a fragment of its pathway.

- (S)-2-Acetolactate => 2-Oxo-3-hydroxyisovalerate in the cytosol. 2-Acetolactate methylmutase, encoded by k141_35_35.
- (R)-2,3-Dihydroxy-3-methylbutanoate + NADP+ <=> 2-Oxo-3-hydroxyisovalerate + H+ + NADPH in the cytosol. (R)-2,3-Dihydroxy-3-methylbutanoate:NADP+ oxidoreductase, encoded by k141_35_35.
- 2 methylbutyraldehyde + H2O + NAD+ <=> 2 methyl butanoic acid + 2 H+ + NADH in the cytosol. 2 methylbutanal dehydrogenase acid forming, no gene assigned.
- (S)-2-Acetolactate + Thiamine diphosphate <=> Hydroxy ethyl Thiamin diphosphate + Pyruvate in the cytosol. Acetolactate synthase (EC 2.2.1.6), encoded by k141_35_33.
- O-Acetyl-L-serine + Reduced thioredoxin + Thiosulfate => Acetate + L-Cysteine + Sulfite + Oxidized thioredoxin + H+ in the cytosol. O3-Acetyl-L-serine acetate-lyase (adding hydrogen sulfide), encoded by k141_9_43.
- L-Alanine + H2O + NAD+ => H+ + NADH + Ammonium + Pyruvate in the cytosol. L-alanine dehydrogenase (EC 1.4.1.1), encoded by k141_16_60. Rhea 18405, 18406; KEGG R00396; MetaNetX MNXR95687.
- 4-Phospho-L-aspartate + NADPH + H+ <=> L-Aspartate 4-semialdehyde + NADP+ + Phosphate in the cytosol. Aspartate-semialdehyde dehydrogenase, encoded by k141_20_79.
- L-Aspartate 4-semialdehyde + H+ + NADPH + Putrescine => Carboxyspermidine + H2O + NADP+ in the cytosol. Carboxyspermidine dehydrogenase (EC 1.5.1.43), encoded by k141_47_8. Rhea 34111, 34112; KEGG R09079; MetaNetX MNXR96936.
- Carboxyspermidine + H+ => CO2 + Spermidine in the cytosol. Carboxynorspermidine decarboxylase (EC 4.1.1.96), encoded by k141_47_10. Rhea 34095, 34096; KEGG R09081; MetaNetX MNXR96935.
- 2 ATP + L-Glutamine + H2O + Bicarbonate => 2 ADP + Carbamoyl phosphate + L-Glutamate + 2 H+ + Phosphate in the cytosol. Carbamoyl-phosphate synthase (glutamine-hydrolysing), encoded by k141_1_38 and k141_1_39.
- 5-O-(1-Carboxyvinyl)-3-phosphoshikimate => Chorismate + Phosphate in the cytosol. Chorismate synthase, encoded by k141_23_17.
- Acetyl-CoA + 2-Oxoglutarate + H2O + 2 H+ => CoA + 2 Hydroxybutane 1 2 4 tricarboxylate C7H7O7 in the cytosol. Homocitrate synthase, encoded by k141_35_25. MetaNetX MNXR100572.
- ATP + L-Homoserine => ADP + O-Phospho-L-homoserine + H+ in the cytosol. Homoserine kinase, encoded by k141_35_31.
- 3-Carboxy-2-hydroxy-4-methylpentanoate + NAD+ => (2S)-2-isopropyl-3-oxosuccinate + H+ + NADH in the cytosol. 3-isopropylmalate dehydrogenase, encoded by k141_35_29.
- (2S)-2-isopropyl-3-oxosuccinate + H+ => 4-Methyl-2-oxopentanoate + CO2 in the cytosol. (2S)-2-isopropyl-3-oxosuccinate decarboxylation (spontaneous), no gene assigned.
- L-Arogenate + Oxaloacetate <=> L-Aspartate + Prephenate + H+ in the cytosol. L-Aspartate 2-oxoglutarate aminotransferase, encoded by k141_44_30.
- L-Aspartate + ATP + L-Citrulline => AMP + N(omega)-(L-Arginino)succinate + Diphosphate + H+ in the cytosol. Argininosuccinate synthase, reversible, encoded by k141_53_117.
- L-Histidinol + NAD+ => H+ + L-Histidinal + NADH in the cytosol. L-Histidinol NAD oxidoreductase, encoded by k141_44_29.
- H2O + L-Histidinal + NAD+ => 2 H+ + L-Histidine + NADH in the cytosol. L-Histidinal NAD oxidoreductase, encoded by k141_44_29.
- Ornithine => Ammonium + L-Proline in the cytosol. Ornithine cyclodeaminase, encoded by k141_53_126.
- Glyceraldehyde 3-phosphate + L-Glutamine + D-Ribulose 5-phosphate => L-Glutamate + 3 H2O + H+ + Phosphate + Pyridoxal 5'-phosphate in the cytosol. Pyridoxal-5-phosphate synthase, no gene assigned.
- H2O + 1-(5-Phosphoribosyl)-ATP => Diphosphate + 1-(5-Phosphoribosyl)-AMP + H+ in the cytosol. Phosphoribosyl-ATP pyrophosphatase, encoded by k141_44_35.
- 2-Methylbutanoyl-CoA + Phosphate => 2 methylbutanoyl p + CoA in the cytosol. 2 oxobutanoyl coa phosphotransacetylation, no gene assigned.
- 2 methylbutanoyl p + ADP => 2 methyl butanoic acid + ATP in the cytosol. 2 methylbutanoyl p acyl kinase, encoded by k141_23_61.
- Isovaleryl-CoA + Phosphate => CoA + Isovaleryl phosphate in the cytosol. Isovaleryl coa phosphotransacetylation, no gene assigned.
- ADP + Isovaleryl phosphate => 3 methylbutanoic acid + ATP in the cytosol. Isovaleryl p acyl kinase, encoded by k141_23_61.
- Isobutyryl-CoA + Phosphate => CoA + Isobutyryl phosphate in the cytosol. Isobutyryl phosphotransacetylase, no gene assigned.
- ADP + Isobutyryl phosphate => 2 methylpropanoic acid + ATP in the cytosol. Isobutyryl p acyl kinase, encoded by k141_23_61.
- 2 methylpropanoic acid [cytosol] + H+ [cytosol] <=> 2 methylpropanoic acid [extracellular space] + H+ [extracellular space]. 2 methylpropanoic acid transport H symport, no gene assigned.
- H2O + L-Threonine O-3-phosphate <=> Phosphate + L-Threonine in the cytosol. Phospho-threonine phosphatase, no gene assigned.
- ATP + Shikimate => ADP + Shikimate 5-phosphate + H+ in the cytosol. Shikimate kinase, encoded by k141_21_94.

Genes: k141_35_35, k141_23_61, k141_35_33, k141_9_43, k141_16_60, k141_53_117, k141_20_79, k141_1_38, k141_1_39, k141_23_17, k141_47_10, k141_47_8, k141_35_25, k141_35_31, k141_35_29, k141_44_30, k141_44_29, k141_53_126, k141_44_35, k141_21_94